L-valine degradation I in an organism or community that the file does not name
Subsystem of MGYG000311580.gff (ParkinsonLab/ChickenGIT_modeling), a genome-scale metabolic model of an organism or community that the file does not name. It holds 3 reactions and 1 gene.

- 2-Oxoglutarate + L-Leucine <=> L-Glutamate + 4MOP in the cytosol. L-Leucine:2-oxoglutarate aminotransferase (EC 2.6.1.42), encoded by MGYG000311580_3_18042_17041.
- 2-Oxoglutarate + L-Valine <=> L-Glutamate + 3-Methyl-2-oxobutanoate in the cytosol. L-Valine:2-oxoglutarate aminotransferase (EC 2.6.1.42), encoded by MGYG000311580_3_18042_17041.
- 2-Oxoglutarate + L-Isoleucine <=> L-Glutamate + 3MOP in the cytosol. L-Isoleucine:2-oxoglutarate aminotransferase (EC 2.6.1.42), encoded by MGYG000311580_3_18042_17041.